One subsystem of Path2Models BMID000000140635, a genome-scale metabolic model of Clostridium perfringens (strain 13 / Type A): 10 reactions and 8 genes.
The model assigns no subsystems; reactions are grouped by the KEGG pathway of their KEGG reaction, so a group may be only a fragment of its pathway. Arrows are two-way because the pipeline did not curate directions.

reaction | equation | compartment | EC | gene rule | PMID
Biotinyl-5'-AMP:apo-[carboxylase] ligase (AMP-forming) | H(+) + AMP + Holo-[carboxylase] <=> biotinyl-5'-AMP + Apo-[carboxylase] | intracellular | 6.3.4.10, 6.3.4.11, 6.3.4.15, 6.3.4.9 | CPE0673 | -
biotin:CoA ligase (AMP-forming) | H(+) + ATP + biotin <=> diphosphate(3-) + biotinyl-5'-AMP | intracellular | 6.2.1.11, 6.3.4.10, 6.3.4.11, 6.3.4.15, 6.3.4.9 | CPE0673 | -
dethiobiotin:sulfur sulfurtransferase | 2 H(+) + dethiobiotin(1-) + 2 S-adenosyl-L-methionine + 2 e(-) + a sulfur acceptor <=> biotin + 2 5'-deoxyadenosine + 2 L-methionine zwitterion | intracellular | 2.8.1.6 | CPE1544 or CPE2460 | -
7,8-Diaminononanoate:carbon-dioxide cyclo-ligase | 3 H(+) + dethiobiotin(1-) + ADP + phosphate <=> 7,8-diaminononanoate cation + CO(2) + ATP | intracellular | 6.3.3.3 | CPE1543 | -
glutaryl-[acp]-methyl-ester:malonyl-[acyl-carrier protein] C-acyltransferase (decarboxylating) | CO(2) + holo-[acyl-carrier protein] + 3-Ketopimeloyl-[acp] methyl ester <=> carboxyacetyl-[acyl-carrier protein] + Glutaryl-[acp] methyl ester | intracellular | 2.3.1.179, 2.3.1.41 | CPE1071 | -
malonyl-[acyl-carrier protein]-methyl-ester:malonyl-[acyl-carrier protein] C-acyltransferase | CO(2) + holo-[acyl-carrier protein] + 3-Ketoglutaryl-[acp] methyl ester <=> carboxyacetyl-[acyl-carrier protein] + Malonyl-[acp] methyl ester | intracellular | 2.3.1.179, 2.3.1.41 | CPE1071 | -
3-hydroxyglutaryl-[acp]-methyl-ester:NADP+ oxidoreductase | H(+) + NADPH + 3-Ketoglutaryl-[acp] methyl ester <=> NADP(+) + 3-Hydroxyglutaryl-[acp] methyl ester | intracellular | 1.1.1.100 | CPE1070 or CPE1927 | -
3-hydroxyglutaryl-[acp]-methyl-ester hydro-lyase | H2O + Enoylglutaryl-[acp] methyl ester <=> 3-Hydroxyglutaryl-[acp] methyl ester | intracellular | 4.2.1.59 | CPE1073 | -
3-hydroxypimeloyl-[acp]-methyl-ester:NADP+ oxidoreductase | H(+) + NADPH + 3-Ketopimeloyl-[acp] methyl ester <=> NADP(+) + 3-Hydroxypimeloyl-[acp] methyl ester | intracellular | 1.1.1.100 | CPE1070 or CPE1927 | -
3-hydroxypimeloyl-[acp]-methyl-ester hydro-lyase | H2O + Enoylpimeloyl-[acp] methyl ester <=> 3-Hydroxypimeloyl-[acp] methyl ester | intracellular | 4.2.1.59 | CPE1073 | -

Genes: CPE0673, CPE1544, CPE2460, CPE1543, CPE1070, CPE1927, CPE1073, CPE1071

Subsystem: Biotin metabolism